AGORA2 Streptococcus pneumoniae SPN032672: Purine catabolism
Organism: Streptococcus pneumoniae SPN032672
7 reactions and 6 genes.

1. 5aizc decarboxylase, EC 4.1.1.21
   5-amino-1-(5-phospho-D-ribosyl)imidazole-4-carboxylate + H+ -> 5-amino-1-(5-phospho-D-ribosyl)imidazole + CO2  (cytosol)
   Genes: (SPN032672_RS06575 and SPN032672_RS06570) or SPN032672_RS06575 or SPN032672_RS06570

2. Purine-Nucleoside Phosphorylase (Deoxyadenosine), EC 2.4.2.1
   2-deoxyadenosine + phosphate <-> 2-Deoxy-D-ribose 1-phosphate + Adenine  (cytosol)
   Genes: SPN032672_RS10300 or SPN032672_RS10285

3. Purine-Nucleoside Phosphorylase (Deoxyguanosine), EC 2.4.2.1, 2.4.2.4
   Deoxyguanosine + phosphate <-> 2-Deoxy-D-ribose 1-phosphate + Guanine  (cytosol)
   Genes: SPN032672_RS10285 or SPN032672_RS10300

4. Purine-Nucleoside Phosphorylase (Deoxyinosine), EC 2.4.2.1, 2.4.2.4
   Deoxyinosine + phosphate <-> 2-Deoxy-D-ribose 1-phosphate + Hypoxanthine  (cytosol)
   Genes: SPN032672_RS10285 or SPN032672_RS10300

5. Purine-Nucleoside Phosphorylase (Inosine), EC 2.4.2.1, 2.4.2.15
   Inosine + phosphate <-> Hypoxanthine + alpha-D-Ribose 1-phosphate  (cytosol)
   Genes: SPN032672_RS10285 or SPN032672_RS10300

6. Purine-Nucleoside Phosphorylase (Guanosine), EC 2.4.2.1, 2.4.2.15
   Guanosine + phosphate <-> Guanine + alpha-D-Ribose 1-phosphate  (cytosol)
   Genes: SPN032672_RS10300 or SPN032672_RS10285

7. xanthine phosphoribosyltransferase, EC 2.4.2.22, 2.4.2.8
   5-Phospho-alpha-D-ribose 1-diphosphate + Xanthine -> Diphosphate + Xanthosine 5-phosphate  (cytosol)
   Genes: SPN032672_RS04415 or SPN032672_RS04005

Genes: SPN032672_RS06575, SPN032672_RS06570, SPN032672_RS10300, SPN032672_RS10285, SPN032672_RS04415, SPN032672_RS04005